154046.226 (emmamglass/ProbioticsAndWomensHealth): Ascorbate and aldarate metabolism
Organism: Hungatella hathewayi
6 reactions and 18 genes.
The model file names no subsystems; reactions are grouped by the subsystem or pathway that their identifiers have in BiGG, VMH, KEGG or MetaCyc, so a group may be only a fragment of its pathway.
The model names genes by KEGG entries, such as lacy:A4V08_07070. These are probably homologs, not this organism's own genes.

1. rxn07486 (rxn07486_c), EC 2.7.1.69
   L-Ascorbate + Protein N-pros-phosphohistidine <=> L-Ascorbate 6-phosphate + Protein histidine  (cytosol)
   Genes: lacy:A4V08_07070 or gym:GYMC10_4836 or pih:UB51_09680 or blh:BaLi_c05120 or lmo:lmo1972 or bcir:C2I06_15950 or lsg:lse_2553 or bcir:C2I06_15555 or anm:GFC28_739 or lacy:A4V08_07060 or str:Sterm_3190

2. L-Gulono-1,4-lactone lactonohydrolase (rxn32924_c), EC 3.1.1.17, 3.1.1.25
   L-Gulonolactone + H2O <=> Gulonate + H+  (cytosol)
   Genes: gmr:GmarT_39380

3. L-Galactose:Nad+ 1-Oxidoreductase (rxn07490_c), EC 1.1.1.122, 1.1.1.316
   L-Galactose + NAD <=> L-Galactono-1,4-lactone + NADH + H+  (cytosol)
   Genes: cohn:KCTCHS21_21120 or palb:EJC50_05875 or pbk:Back11_08380 or ccz:CCALI_02601

4. 5-Dehydro-4-deoxy-D-glucarate tartronate-semialdehyde-lyase (rxn01990_c), EC 4.1.2.20
   5-Dehydro-4-deoxy-D-glucarate <=> Pyruvate + Tartronate semialdehyde  (cytosol)
   Genes: pbj:VN24_11480

5. rxn02346 (rxn02346_c), EC 4.1.2.20
   Pyruvate + Tartronate semialdehyde <=> 2-Dehydro-3-deoxy-D-glucarate  (cytosol)
   Genes: pbj:VN24_11480

6. D-Glucuronolactone:NAD+ oxidoreductase (rxn02122_c), EC 1.2.1.3
   Glucurone + 2 H2O + NAD <=> D-Glucarate + NADH + 3 H+  (cytosol)
   Genes: def:CNY67_02230

Genes: lacy:A4V08_07070, gym:GYMC10_4836, pih:UB51_09680, blh:BaLi_c05120, lmo:lmo1972, bcir:C2I06_15950, lsg:lse_2553, bcir:C2I06_15555, anm:GFC28_739, lacy:A4V08_07060, str:Sterm_3190, gmr:GmarT_39380, cohn:KCTCHS21_21120, palb:EJC50_05875, pbk:Back11_08380, ccz:CCALI_02601, pbj:VN24_11480, def:CNY67_02230